Cardiolipin Biosynthesis CL(a-13:0/a-13:0/i-14:0/a-15:0)[rac] (SMP0588908)

Organism: Rattus norvegicus
Category: Metabolite Pathway / Metabolic
Propagated by homology from SMP0356302

Description:
Cardiolipin (CL) is an important component of the inner mitochondrial membrane where it constitutes about 20% of the total lipid composition. It is essential for the optimal function of numerous enzymes that are involved in mitochondrial energy metabolism (Wikipedia). Cardiolipin biosynthesis occurs mainly in the mitochondria, but there also exists an alternative synthesis route for CDP-diacylglycerol that takes place in the endoplasmic reticulum. This second route may supplement this pathway. All membrane-localized enzymes are coloured dark green in the image. First, dihydroxyacetone phosphate (or glycerone phosphate) from glycolysis is used by the cytosolic enzyme glycerol-3-phosphate dehydrogenase [NAD(+)] to synthesize sn-glycerol 3-phosphate. Second, the mitochondrial outer membrane enzyme glycerol-3-phosphate acyltransferase esterifies an acyl-group to the sn-1 position of sn-glycerol 3-phosphate to form 1-acyl-sn-glycerol 3-phosphate (lysophosphatidic acid or LPA). Third, the enzyme 1-acyl-sn-glycerol-3-phosphate acyltransferase converts LPA into phosphatidic acid (PA or 1,2-diacyl-sn-glycerol 3-phosphate) by esterifying an acyl-group to the sn-2 position of the glycerol backbone. PA is then transferred to the inner mitochondrial membrane to continue cardiolipin synthesis. Fourth, magnesium-dependent phosphatidate cytidylyltransferase catalyzes the conversion of PA into CDP-diacylglycerol. Fifth, CDP-diacylglycerol--glycerol-3-phosphate 3-phosphatidyltransferase synthesizes phosphatidylglycerophosphate (PGP). Sixth, phosphatidylglycerophosphatase and protein-tyrosine phosphatase dephosphorylates PGP to form phosphatidylglycerol (PG). Last, cardiolipin synthase catalyzes the synthesis of cardiolipin by transferring a phosphatidyl group from a second CDP-diacylglycerol to PG. It requires a divalent metal cation cofactor.

References:
PMID 15057822, PMID 22673903, PMID 15489334, PMID 15632090